A KEGG organism pathway
Organism: Propionimicrobium sp. PCR01-08-3 (Prokaryotes > Bacteria > Actinomycetota > Propionimicrobium) (part 3 of 6)
Projected from a reference pathway through KEGG orthologs, so not all of it need apply to this organism.

Reaction sequence 43 (genes listed for only part of it):
3. (S)-4-Amino-5-oxopentanoate <=> 5-Aminolevulinate. Reaction R02272 (hemL), as in step 2 of reaction sequence 7.
4. 5-Aminolevulinate <=> Porphobilinogen. Reaction R00036 (hemB), as in step 3 of reaction sequence 7.
5. Porphobilinogen <=> Hydroxymethylbilane. Reaction R00084 (hemC), as in step 4 of reaction sequence 7.
6. Hydroxymethylbilane <=> Uroporphyrinogen III. Reaction R03165 (QQ658_11005), as in step 5 of reaction sequence 7.
7. Uroporphyrinogen III <=> Coproporphyrinogen III. Reaction R03197. No gene is listed for this step.
8. Coproporphyrinogen III <=> Protoporphyrinogen IX. Reaction R03220 or R06895. No gene is listed for this step.
9. Protoporphyrinogen IX <=> Protoporphyrin. Reaction R03222 or R09489 or R12605. No gene is listed for this step.
10. Protoporphyrin <=> Heme. Protoporphyrin + Fe2+ <=> Heme + 2 H+ (R00310, EC 4.98.1.1). Catalysed by protoporphyrin/coproporphyrin ferrochelatase: QQ658_08810.

Reaction sequence 44 (genes listed for only part of it):
1. Cob(II)yrinate a,c diamide <=> Adenosyl cobyrinate a,c diamide. 2 ATP + 2 Cob(II)yrinate a,c diamide + [Reduced NADPH---hemoprotein reductase] <=> 2 Triphosphate + 2 Adenosyl cobyrinate a,c diamide + [Oxidized NADPH---hemoprotein reductase] (R12184, EC 2.5.1.17). Catalysed by cob(I)alamin adenosyltransferase: QQ658_05630; cob(I)alamin adenosyltransferase: cobO (QQ658_11825).
2. Adenosyl cobyrinate a,c diamide <=> Adenosyl cobyrinate hexaamide. Reaction R05225. No gene is listed for this step.
3. Adenosyl cobyrinate hexaamide <=> Adenosyl cobinamide. ATP + Adenosyl cobyrinate hexaamide + (R)-1-Aminopropan-2-ol <=> ADP + Orthophosphate + Adenosyl cobinamide (R07302, EC 6.3.1.10). Catalysed by adenosylcobinamide-phosphate synthase: QQ658_04050.
4. Adenosyl cobinamide <=> Adenosyl cobinamide phosphate. Adenosyl cobinamide + ATP <=> Adenosyl cobinamide phosphate + ADP (R05221, EC 2.7.1.156). Catalysed by adenosylcobinamide kinase / adenosylcobinamide-phosphate guanylyltransferase: cobU (QQ658_09455). Alternatively: Adenosyl cobinamide + GTP <=> Adenosyl cobinamide phosphate + GDP (R06558, EC 2.7.1.156). Catalysed by adenosylcobinamide kinase / adenosylcobinamide-phosphate guanylyltransferase: cobU.
- Alternative to steps 3-4: Adenosyl cobyrinate hexaamide <=> Adenosyl cobinamide phosphate. Adenosyl cobyrinate hexaamide + D-1-Aminopropan-2-ol O-phosphate + ATP <=> Adenosyl cobinamide phosphate + ADP + Orthophosphate (R06529, EC 6.3.1.10). Catalysed by adenosylcobinamide-phosphate synthase: QQ658_04050.
5. Adenosyl cobinamide phosphate <=> Adenosine-GDP-cobinamide. Adenosyl cobinamide phosphate + GTP <=> Adenosine-GDP-cobinamide + Diphosphate (R05222, EC 2.7.7.62). Catalysed by adenosylcobinamide kinase / adenosylcobinamide-phosphate guanylyltransferase: cobU.
6. New starting compound: Dimethylbenzimidazole <=> N1-(5-Phospho-alpha-D-ribosyl)-5,6-dimethylbenzimidazole. Reaction R04148. No gene is listed for this step.
7. N1-(5-Phospho-alpha-D-ribosyl)-5,6-dimethylbenzimidazole <=> alpha-Ribazole. Reaction R04594. No gene is listed for this step.
8. Adenosine-GDP-cobinamide + alpha-Ribazole <=> Cobamide coenzyme. Cobamide coenzyme + GMP <=> Adenosine-GDP-cobinamide + alpha-Ribazole (R05223, EC 2.7.8.26). Catalysed by adenosylcobinamide-GDP ribazoletransferase: QQ658_09460.

Reaction sequence 45 (genes listed for only part of it):
1. Phosphoenolpyruvate + D-Erythrose 4-phosphate <=> 2-Dehydro-3-deoxy-D-arabino-heptonate 7-phosphate. Phosphoenolpyruvate + D-Erythrose 4-phosphate + H2O <=> 2-Dehydro-3-deoxy-D-arabino-heptonate 7-phosphate + Orthophosphate (R01826, EC 2.5.1.54). Catalysed by 3-deoxy-7-phosphoheptulonate synthase: QQ658_09055.
2. 2-Dehydro-3-deoxy-D-arabino-heptonate 7-phosphate <=> 3-Dehydroquinate. 2-Dehydro-3-deoxy-D-arabino-heptonate 7-phosphate <=> 3-Dehydroquinate + Orthophosphate (R03083, EC 4.2.3.4). Catalysed by 3-dehydroquinate synthase: aroB (QQ658_06005).
3. 3-Dehydroquinate <=> 3-Dehydroshikimate. 3-Dehydroquinate <=> 3-Dehydroshikimate + H2O (R03084, EC 4.2.1.10). Catalysed by 3-dehydroquinate dehydratase I: aroD (QQ658_11085).
4. 3-Dehydroshikimate <=> Shikimate. Reaction R02413. No gene is listed for this step.
5. Shikimate <=> Shikimate 3-phosphate. ATP + Shikimate <=> ADP + Shikimate 3-phosphate (R02412, EC 2.7.1.71). Catalysed by shikimate kinase: QQ658_06000.
6. Shikimate 3-phosphate <=> 5-O-(1-Carboxyvinyl)-3-phosphoshikimate. Phosphoenolpyruvate + Shikimate 3-phosphate <=> Orthophosphate + 5-O-(1-Carboxyvinyl)-3-phosphoshikimate (R03460, EC 2.5.1.19). Catalysed by 3-phosphoshikimate 1-carboxyvinyltransferase: aroA (QQ658_05480).
7. 5-O-(1-Carboxyvinyl)-3-phosphoshikimate <=> Chorismate. 5-O-(1-Carboxyvinyl)-3-phosphoshikimate <=> Chorismate + Orthophosphate (R01714, EC 4.2.3.5). Catalysed by chorismate synthase: aroC (QQ658_05995).

Reaction sequence 46:
1. Chorismate <=> Anthranilate. Chorismate + Ammonia <=> Anthranilate + Pyruvate + H2O (R00985, EC 4.1.3.27). Catalysed by anthranilate synthase component I: QQ658_05795. Alternatively: Chorismate + L-Glutamine <=> Anthranilate + Pyruvate + L-Glutamate (R00986, EC 4.1.3.27). Catalysed by anthranilate synthase component I: QQ658_05795.
2. Anthranilate <=> N-(5-Phospho-D-ribosyl)anthranilate. N-(5-Phospho-D-ribosyl)anthranilate + Diphosphate <=> Anthranilate + 5-Phospho-alpha-D-ribose 1-diphosphate (R01073, EC 2.4.2.18). Catalysed by anthranilate phosphoribosyltransferase: trpD (QQ658_09115).
3. N-(5-Phospho-D-ribosyl)anthranilate <=> 1-(2-Carboxyphenylamino)-1-deoxy-D-ribulose 5-phosphate (R03509, EC 5.3.1.24). Catalysed by phosphoribosyl isomerase A: priA.
4. 1-(2-Carboxyphenylamino)-1-deoxy-D-ribulose 5-phosphate <=> Indoleglycerol phosphate. 1-(2-Carboxyphenylamino)-1-deoxy-D-ribulose 5-phosphate <=> Indoleglycerol phosphate + CO2 + H2O (R03508, EC 4.1.1.48). Catalysed by indole-3-glycerol phosphate synthase: trpC (QQ658_05800).
5. Indoleglycerol phosphate <=> L-Tryptophan. L-Serine + Indoleglycerol phosphate <=> L-Tryptophan + D-Glyceraldehyde 3-phosphate + H2O (R02722, EC 4.2.1.20). Catalysed by tryptophan synthase alpha chain: trpA (QQ658_05810); tryptophan synthase beta chain: trpB (QQ658_05805); tryptophan synthase beta chain: QQ658_02670.

Reaction sequence 47:
1. UDP <=> dUDP. Reaction R02018 (QQ658_04700), as in step 7 of reaction sequence 38.
2. dUDP <=> dUTP. Reaction R02331 (ndk), as in step 8 of reaction sequence 38.
3. dUTP <=> dUMP. dUTP + H2O <=> dUMP + Diphosphate (R02100, EC 3.6.1.23). Catalysed by dUTP diphosphatase: dut (QQ658_07635).
4. dUMP <=> dTMP. dUMP + 5,10-Methylenetetrahydrofolate <=> Dihydrofolate + dTMP (R02101, EC 2.1.1.45). Catalysed by thymidylate synthase: QQ658_03030.
5. dTMP <=> dTDP. ATP + dTMP <=> ADP + dTDP (R02094, EC 2.7.4.9). Catalysed by dTMP kinase: tmk (QQ658_11295).
6. dTDP <=> dTTP. ATP + dTDP <=> ADP + dTTP (R02093, EC 2.7.4.6). Catalysed by nucleoside-diphosphate kinase: ndk.

Reaction sequence 48 (genes listed for only part of it):
1. D-Glucose 1-phosphate <=> ADP-glucose. ATP + D-Glucose 1-phosphate <=> Diphosphate + ADP-glucose (R00948, EC 2.7.7.27). Catalysed by glucose-1-phosphate adenylyltransferase: glgC (QQ658_09720).
2. ADP-glucose <=> Amylose. Reaction R02421. No gene is listed for this step.
3. Amylose <=> Starch (R02110, EC 2.4.1.18). Catalysed by 1,4-alpha-glucan branching enzyme: glgB (QQ658_05675).
4. Starch <=> Maltodextrin. Starch + n H2O <=> (n+1) Maltodextrin (R11261, EC 3.2.1.68). Catalysed by isoamylase: QQ658_04425, glgX (QQ658_05690).
5. Maltodextrin <=> 1-alpha-D-[(1->4)-alpha-D-Glucosyl](n-1)-alpha-D-glucopyranoside (R01824, EC 5.4.99.15). Catalysed by (1->4)-alpha-D-glucan 1-alpha-D-glucosylmutase: treY (QQ658_04840).
6. 1-alpha-D-[(1->4)-alpha-D-Glucosyl](n-1)-alpha-D-glucopyranoside <=> alpha,alpha-Trehalose. 1-alpha-D-[(1->4)-alpha-D-Glucosyl](n-1)-alpha-D-glucopyranoside + H2O <=> alpha,alpha-Trehalose + Maltodextrin (R11256, EC 3.2.1.141). Catalysed by maltooligosyltrehalose trehalohydrolase: treZ (QQ658_04835).

Reaction sequence 49 (genes listed for only part of it):
1. Uracil <=> 5,6-Dihydrouracil. Reaction R00978 or R00977. No gene is listed for this step.
2. 5,6-Dihydrouracil <=> 3-Ureidopropionate. 5,6-Dihydrouracil + H2O <=> 3-Ureidopropionate (R02269, EC 3.5.2.2). Catalysed by dihydropyrimidinase: hydA (QQ658_13655).
3. 3-Ureidopropionate <=> beta-Alanine. 3-Ureidopropionate + H2O <=> beta-Alanine + CO2 + Ammonia (R00905, EC 3.5.1.6). Catalysed by beta-ureidopropionase / N-carbamoyl-L-amino-acid hydrolase: QQ658_13640.
4. New starting compound: Thymine <=> (R)-5,6-Dihydrothymine. Reaction R01415 or R11026. No gene is listed for this step.
5. (R)-5,6-Dihydrothymine <=> (R)-3-Ureidoisobutyrate. (R)-5,6-Dihydrothymine + H2O <=> (R)-3-Ureidoisobutyrate (R03055, EC 3.5.2.2). Catalysed by dihydropyrimidinase: hydA.
6. (R)-3-Ureidoisobutyrate <=> (R)-3-Amino-2-methylpropanoate. (R)-3-Ureidoisobutyrate + H2O <=> (R)-3-Amino-2-methylpropanoate + CO2 + Ammonia (R04666, EC 3.5.1.6). Catalysed by beta-ureidopropionase / N-carbamoyl-L-amino-acid hydrolase: QQ658_13640.

Reaction sequence 50 (genes listed for only part of it):
1. Sedoheptulose 7-phosphate <=> D-glycero-beta-D-manno-Heptose 7-phosphate (R05645, EC 5.3.1.28). Catalysed by D-sedoheptulose 7-phosphate isomerase: QQ658_11740.
2. D-glycero-beta-D-manno-Heptose 7-phosphate <=> D-glycero-beta-D-manno-Heptose 1,7-bisphosphate. ATP + D-glycero-beta-D-manno-Heptose 7-phosphate <=> ADP + D-glycero-beta-D-manno-Heptose 1,7-bisphosphate (R05646, EC 2.7.1.167). Catalysed by D-beta-D-heptose 7-phosphate kinase / D-beta-D-heptose 1-phosphate adenosyltransferase: rfaE2 (QQ658_11715), QQ658_11735.
3. D-glycero-beta-D-manno-Heptose 1,7-bisphosphate <=> D-glycero-beta-D-manno-Heptose 1-phosphate. D-glycero-beta-D-manno-Heptose 1,7-bisphosphate + H2O <=> D-glycero-beta-D-manno-Heptose 1-phosphate + Orthophosphate (R05647, EC 3.1.3.82). Catalysed by D-glycero-D-manno-heptose 1,7-bisphosphate phosphatase: QQ658_11760.
4. D-glycero-beta-D-manno-Heptose 1-phosphate <=> ADP-D-glycero-beta-D-manno-heptose. ATP + D-glycero-beta-D-manno-Heptose 1-phosphate <=> Diphosphate + ADP-D-glycero-beta-D-manno-heptose (R05644, EC 2.7.7.70). Catalysed by D-beta-D-heptose 7-phosphate kinase / D-beta-D-heptose 1-phosphate adenosyltransferase: rfaE2, QQ658_11735.
5. ADP-D-glycero-beta-D-manno-heptose <=> ADP-L-glycero-beta-D-manno-heptose. Reaction R05176. No gene is listed for this step.

Reaction sequence 51 (genes listed for only part of it):
1. L-Aspartate <=> Iminoaspartate. L-Aspartate + NAD+ <=> Iminoaspartate + NADH + H+ (R07410, EC 1.4.1.21). Catalysed by aspartate dehydrogenase: QQ658_01360. Alternatively: L-Aspartate + NADP+ <=> Iminoaspartate + NADPH + H+ (R07407, EC 1.4.1.21). Catalysed by aspartate dehydrogenase: QQ658_01360.
2. Iminoaspartate <=> Quinolinate. Reaction R04292. No gene is listed for this step.
3. Quinolinate <=> Nicotinate D-ribonucleotide. Reaction R03348. No gene is listed for this step.
4. Nicotinate D-ribonucleotide <=> Deamino-NAD+. ATP + Nicotinate D-ribonucleotide <=> Diphosphate + Deamino-NAD+ (R03005, EC 2.7.7.18). Catalysed by nicotinate-nucleotide adenylyltransferase: nadD (QQ658_04035).
5. Deamino-NAD+ <=> NAD+. ATP + Deamino-NAD+ + L-Glutamine + H2O <=> AMP + Diphosphate + NAD+ + L-Glutamate (R00257, EC 6.3.5.1). Catalysed by NAD+ synthase (glutamine-hydrolysing): QQ658_13425.

Reaction sequence 52 (genes listed for only part of it):
1. D-Galactonate <=> 2-Dehydro-3-deoxy-D-galactonate. Reaction R03033. No gene is listed for this step.
2. 2-Dehydro-3-deoxy-D-galactonate <=> 2-Dehydro-3-deoxy-6-phospho-D-galactonate. ATP + 2-Dehydro-3-deoxy-D-galactonate <=> ADP + 2-Dehydro-3-deoxy-6-phospho-D-galactonate (R03387, EC 2.7.1.58). Catalysed by 2-dehydro-3-deoxygalactonokinase: QQ658_01510.
3. 2-Dehydro-3-deoxy-6-phospho-D-galactonate <=> D-Glyceraldehyde 3-phosphate. 2-Dehydro-3-deoxy-6-phospho-D-galactonate <=> Pyruvate + D-Glyceraldehyde 3-phosphate (R01064, EC 4.1.2.21). Catalysed by 2-dehydro-3-deoxyphosphogalactonate aldolase: QQ658_01515.
4. D-Glyceraldehyde 3-phosphate <=> 3-Phospho-D-glyceroyl phosphate. Reaction R01061 (gap), as in step 6 of reaction sequence 3.
5. 3-Phospho-D-glyceroyl phosphate <=> 3-Phospho-D-glycerate. Reaction R01512 (QQ658_08750), as in step 7 of reaction sequence 3.

Reaction sequence 53 (genes listed for only part of it):
1. Acetyl-CoA <=> Malonyl-CoA. ATP + Acetyl-CoA + HCO3- <=> ADP + Orthophosphate + Malonyl-CoA (R00742, EC 6.4.1.2). Catalysed by acetyl-CoA/propionyl-CoA/long-chain acyl-CoA carboxylase, biotin carboxylase, biotin carboxyl carrier protein: QQ658_02775.
2. Malonyl-CoA <=> Malonyl-[acyl-carrier protein]. Malonyl-CoA + Acyl-carrier protein <=> CoA + Malonyl-[acyl-carrier protein] (R01626, EC 2.3.1.39). Catalysed by [acyl-carrier-protein] S-malonyltransferase: QQ658_04975.
3. From the substrate of step 1: Acetyl-CoA <=> Acetyl-[acyl-carrier protein]. Reaction R01624. No gene is listed for this step.
4. Acetyl-[acyl-carrier protein] + Malonyl-[acyl-carrier protein] <=> Acetoacetyl-[acp]. Acetyl-[acyl-carrier protein] + Malonyl-[acyl-carrier protein] <=> Acetoacetyl-[acp] + CO2 + Acyl-carrier protein (R04355, EC 2.3.1.179). Catalysed by 3-oxoacyl-[acyl-carrier-protein] synthase II: QQ658_04960, QQ658_05180, QQ658_12155.
- Alternative to steps 3-4: Acetyl-CoA + Malonyl-[acyl-carrier protein] <=> Acetoacetyl-[acp]. Acetyl-CoA + Malonyl-[acyl-carrier protein] <=> Acetoacetyl-[acp] + CoA + CO2 (R10707, EC 2.3.1.180). Catalysed by 3-oxoacyl-[acyl-carrier-protein] synthase III: QQ658_04970.

Reaction sequence 54 (genes listed for only part of it):
1. AMP <=> IMP. Reaction R00181. No gene is listed for this step.
2. IMP <=> Inosine. IMP + H2O <=> Inosine + Orthophosphate (R01126, EC 3.1.3.5). Catalysed by 5'-nucleotidase: QQ658_04320, QQ658_06720.
3. From the substrate of step 1: AMP <=> Adenosine. AMP + H2O <=> Adenosine + Orthophosphate (R00183, EC 3.1.3.5). Catalysed by 5'-nucleotidase: QQ658_04320, QQ658_06720.
4. Adenosine <=> Inosine. Adenosine + H2O <=> Inosine + Ammonia (R01560, EC 3.5.4.4). Catalysed by adenosine deaminase: QQ658_11655; purine-nucleoside/S-methyl-5'-thioadenosine phosphorylase / adenosine deaminase: QQ658_08885.
5. Inosine <=> Hypoxanthine. Inosine + Orthophosphate <=> Hypoxanthine + alpha-D-Ribose 1-phosphate (R01863, EC 2.4.2.1). Catalysed by purine-nucleoside/S-methyl-5'-thioadenosine phosphorylase / adenosine deaminase: QQ658_08885.
6. Hypoxanthine <=> Xanthine. Reaction R01768 or R01769. No gene is listed for this step.
7. Xanthine <=> Urate. Reaction R02103 or R02107. No gene is listed for this step.

Reaction sequence 55 (genes listed for only part of it):
1. L-Glutamate <=> 4-Aminobutanoate. L-Glutamate <=> 4-Aminobutanoate + CO2 (R00261, EC 4.1.1.15). Catalysed by glutamate decarboxylase: QQ658_02650.
2. 4-Aminobutanoate <=> Succinate semialdehyde. Reaction R01648 or R10178. No gene is listed for this step.
3. Succinate semialdehyde <=> Succinate. Succinate semialdehyde + NAD+ + H2O <=> Succinate + NADH + H+ (R00713, EC 1.2.1.16). Catalysed by succinate-semialdehyde dehydrogenase / glutarate-semialdehyde dehydrogenase: QQ658_07615. Alternatively: Succinate semialdehyde + NADP+ + H2O <=> Succinate + NADPH + H+ (R00714, EC 1.2.1.16, 1.2.1.79). Catalysed by succinate-semialdehyde dehydrogenase / glutarate-semialdehyde dehydrogenase: QQ658_07615.

Reaction sequence 56:
1. Dimethylallyl diphosphate + Isopentenyl diphosphate <=> Geranyl diphosphate. Dimethylallyl diphosphate + Isopentenyl diphosphate <=> Diphosphate + Geranyl diphosphate (R01658, EC 2.5.1.1). Catalysed by geranylgeranyl diphosphate synthase, type I: QQ658_09020.
2. Geranyl diphosphate + Isopentenyl diphosphate <=> trans,trans-Farnesyl diphosphate. Geranyl diphosphate + Isopentenyl diphosphate <=> Diphosphate + trans,trans-Farnesyl diphosphate (R02003, EC 2.5.1.10). Catalysed by geranylgeranyl diphosphate synthase, type I: QQ658_09020.
3. trans,trans-Farnesyl diphosphate + Isopentenyl diphosphate <=> Geranylgeranyl diphosphate. trans,trans-Farnesyl diphosphate + Isopentenyl diphosphate <=> Diphosphate + Geranylgeranyl diphosphate (R02061, EC 2.5.1.29). Catalysed by geranylgeranyl diphosphate synthase, type I: QQ658_09020.

Reaction sequence 57 (genes listed for only part of it):
1. Tetrahydrofolate <=> 5,10-Methylenetetrahydrofolate. 5,10-Methylenetetrahydrofolate + Glycine + H2O <=> Tetrahydrofolate + L-Serine (R00945, EC 2.1.2.1). Catalysed by glycine hydroxymethyltransferase: QQ658_00340.
2. 5,10-Methylenetetrahydrofolate <=> 5,10-Methenyltetrahydrofolate. 5,10-Methylenetetrahydrofolate + NADP+ <=> 5,10-Methenyltetrahydrofolate + NADPH (R01220, EC 1.5.1.5). Catalysed by methylenetetrahydrofolate dehydrogenase (NADP+) / methenyltetrahydrofolate cyclohydrolase: QQ658_02630.
3. 5,10-Methenyltetrahydrofolate <=> 10-Formyltetrahydrofolate. 5,10-Methenyltetrahydrofolate + H2O <=> 10-Formyltetrahydrofolate + H+ (R01655, EC 3.5.4.9). Catalysed by methylenetetrahydrofolate dehydrogenase (NADP+) / methenyltetrahydrofolate cyclohydrolase: QQ658_02630.
4. 10-Formyltetrahydrofolate <=> Tetrahydrofolate. Reaction R00943. No gene is listed for this step.

Reaction sequence 58:
1. Propanoyl-CoA <=> (S)-Methylmalonyl-CoA. ATP + Propanoyl-CoA + HCO3- <=> ADP + Orthophosphate + (S)-Methylmalonyl-CoA (R01859, EC 6.4.1.3). Catalysed by acetyl-CoA/propionyl-CoA/long-chain acyl-CoA carboxylase, biotin carboxylase, biotin carboxyl carrier protein: QQ658_02775; propionyl-CoA/long-chain acyl-CoA carboxylase carboxyl transferase subunit: QQ658_02800.
2. (S)-Methylmalonyl-CoA <=> (R)-Methylmalonyl-CoA. (R)-Methylmalonyl-CoA <=> (S)-Methylmalonyl-CoA (R02765, EC 5.1.99.1). Catalysed by methylmalonyl-CoA/ethylmalonyl-CoA epimerase: mce (QQ658_05660).
3. (R)-Methylmalonyl-CoA <=> Succinyl-CoA (R00833, EC 5.4.99.2). Catalysed by methylmalonyl-CoA mutase: scpA (QQ658_09855), mutA (QQ658_09860).

Reaction sequence 59 (genes listed for only part of it):
1. Pyruvate <=> (R)-2-Methylmalate. Reaction R07399. No gene is listed for this step.
2. (R)-2-Methylmalate <=> 2-Methylmaleate. (R)-2-Methylmalate <=> 2-Methylmaleate + H2O (R03896, EC 4.2.1.35). Catalysed by 3-isopropylmalate/(R)-2-methylmalate dehydratase large subunit: leuC; 3-isopropylmalate/(R)-2-methylmalate dehydratase small subunit: leuD.
3. 2-Methylmaleate <=> D-erythro-3-Methylmalate. 2-Methylmaleate + H2O <=> D-erythro-3-Methylmalate (R03898, EC 4.2.1.35). Catalysed by 3-isopropylmalate/(R)-2-methylmalate dehydratase large subunit: leuC; 3-isopropylmalate/(R)-2-methylmalate dehydratase small subunit: leuD.
4. D-erythro-3-Methylmalate <=> 2-Oxobutanoate. 2-Oxobutanoate + CO2 + NADH + H+ <=> D-erythro-3-Methylmalate + NAD+ (R00994, EC 1.1.1.85). Catalysed by 3-isopropylmalate dehydrogenase: QQ658_04520, QQ658_10215.

Reaction sequence 60 (genes listed for only part of it):
1. D-Galactose <=> alpha-D-Galactose (R10619, EC 5.1.3.3). Catalysed by aldose 1-epimerase: QQ658_12920.
2. alpha-D-Galactose <=> alpha-D-Galactose 1-phosphate. ATP + alpha-D-Galactose <=> ADP + alpha-D-Galactose 1-phosphate (R01092, EC 2.7.1.6). Catalysed by galactokinase: QQ658_09550.
3. alpha-D-Galactose 1-phosphate + UDP-glucose <=> UDP-alpha-D-galactose + D-Glucose 1-phosphate. Reaction R00955. No gene is listed for this step.
4. UDP-alpha-D-galactose <=> UDP-glucose. UDP-glucose <=> UDP-alpha-D-galactose (R00291, EC 5.1.3.2). Catalysed by UDP-glucose 4-epimerase: QQ658_01100, galE (QQ658_14200).

Reaction sequence 61 (genes listed for only part of it):
1. Glycine + NAD+ <=> ADP-5-ethyl-4-methylthiazole-2-carboxylate. Reaction R12026. No gene is listed for this step.
2. ADP-5-ethyl-4-methylthiazole-2-carboxylate <=> 2-(2-Carboxy-4-methylthiazol-5-yl)ethyl phosphate. Reaction R10711. No gene is listed for this step.
3. New starting compound: Aminoimidazole ribotide <=> 4-Amino-2-methyl-5-(phosphooxymethyl)pyrimidine. Reaction R03472. No gene is listed for this step.
4. 4-Amino-2-methyl-5-(phosphooxymethyl)pyrimidine <=> 4-Amino-5-hydroxymethyl-2-methylpyrimidine diphosphate. Reaction R04509 (thiD), as in step 3 of reaction sequence 24.
5. 4-Amino-5-hydroxymethyl-2-methylpyrimidine diphosphate + 2-(2-Carboxy-4-methylthiazol-5-yl)ethyl phosphate <=> Thiamin monophosphate. 4-Amino-5-hydroxymethyl-2-methylpyrimidine diphosphate + 2-(2-Carboxy-4-methylthiazol-5-yl)ethyl phosphate <=> Thiamin monophosphate + Diphosphate + CO2 (R10712, EC 2.5.1.3). Catalysed by thiamine-phosphate pyrophosphorylase: QQ658_11425.
6. Thiamin monophosphate <=> Thiamin diphosphate. ATP + Thiamin monophosphate <=> ADP + Thiamin diphosphate (R00617, EC 2.7.4.16). Catalysed by thiamine-monophosphate kinase: QQ658_04585.

Reaction sequence 62:
1. D-Glucose 1-phosphate <=> UDP-glucose. Reaction R00289 (QQ658_01530), as in step 3 of reaction sequence 17.
2. UDP-glucose <=> UDP-6-sulfoquinovose. UDP-glucose + Sulfite <=> UDP-6-sulfoquinovose + H2O (R05775, EC 3.13.1.1). Catalysed by UDP-sulfoquinovose synthase: QQ658_07075.
3. UDP-6-sulfoquinovose + 1,2-Diacyl-sn-glycerol <=> Sulfoquinovosyldiacylglycerol. UDP-6-sulfoquinovose + 1,2-Diacyl-sn-glycerol <=> Sulfoquinovosyldiacylglycerol + UDP (R06867). Catalysed by sulfoquinovosyltransferase: QQ658_07070.

Reaction sequence 63 (genes listed for only part of it):
1. L-Methionine <=> S-Adenosyl-L-methionine. Orthophosphate + Diphosphate + S-Adenosyl-L-methionine <=> ATP + L-Methionine + H2O (R00177, EC 2.5.1.6). Catalysed by S-adenosylmethionine synthetase: metK (QQ658_06055).
2. S-Adenosyl-L-methionine <=> S-Adenosyl-L-homocysteine. Reaction R04858. No gene is listed for this step.
3. S-Adenosyl-L-homocysteine <=> L-Homocysteine. S-Adenosyl-L-homocysteine + H2O <=> Adenosine + L-Homocysteine (R00192, EC 3.13.2.1). Catalysed by adenosylhomocysteinase: ahcY (QQ658_02905).
4. L-Serine + L-Homocysteine <=> L-Cystathionine. Reaction R01290. No gene is listed for this step.

Reaction sequence 64 (genes listed for only part of it):
1. Putrescine <=> N-Acetylputrescine. Reaction R01156. No gene is listed for this step.
2. N-Acetylputrescine <=> N4-Acetylaminobutanal. N-Acetylputrescine + H2O + Oxygen <=> N4-Acetylaminobutanal + Ammonia + Hydrogen peroxide (R04025, EC 1.4.3.4). Catalysed by monoamine oxidase: QQ658_11220.
3. N4-Acetylaminobutanal <=> 4-Acetamidobutanoate. N4-Acetylaminobutanal + NAD+ + H2O <=> 4-Acetamidobutanoate + NADH + H+ (R05050, EC 1.2.1.3). Catalysed by aldehyde dehydrogenase (NAD+): QQ658_09815.
4. 4-Acetamidobutanoate <=> 4-Aminobutanoate. Reaction R01987. No gene is listed for this step.

Reaction sequence 65:
1. Starch <=> D-Glucose 1-phosphate. Starch + Orthophosphate <=> Amylose + D-Glucose 1-phosphate (R02111, EC 2.4.1.1). Catalysed by glycogen phosphorylase: glgP (QQ658_05685); 4-alpha-glucanotransferase: malQ (QQ658_02930), malQ (QQ658_13005).
2. D-Glucose 1-phosphate <=> D-Glucose 6-phosphate (R08639, EC 5.4.2.2). Catalysed by phosphoglucomutase: pgm.

Reaction sequence 66 (genes listed for only part of it):
1. GMP <=> Guanosine. GMP + H2O <=> Guanosine + Orthophosphate (R01227, EC 3.1.3.5). Catalysed by 5'-nucleotidase: QQ658_04320, QQ658_06720.
2. Guanosine <=> Guanine. Guanosine + Orthophosphate <=> Guanine + alpha-D-Ribose 1-phosphate (R02147, EC 2.4.2.1). Catalysed by purine-nucleoside/S-methyl-5'-thioadenosine phosphorylase / adenosine deaminase: QQ658_08885.
3. Guanine <=> Xanthine. Reaction R01676. No gene is listed for this step.
4. Xanthine <=> Urate. Reaction R02103 or R02107. No gene is listed for this step.

Reaction sequence 67 (genes listed for only part of it):
1. Sedoheptulose 7-phosphate <=> D-glycero-alpha-D-manno-Heptose 7-phosphate (R09769, EC 5.3.1.28). Catalysed by D-sedoheptulose 7-phosphate isomerase: QQ658_11740.
2. D-glycero-alpha-D-manno-Heptose 7-phosphate <=> D-glycero-alpha-D-manno-Heptose 1,7-bisphosphate. Reaction R09770. No gene is listed for this step.
3. D-glycero-alpha-D-manno-Heptose 1,7-bisphosphate <=> D-glycero-alpha-D-manno-Heptose 1-phosphate. D-glycero-alpha-D-manno-Heptose 1,7-bisphosphate + H2O <=> D-glycero-alpha-D-manno-Heptose 1-phosphate + Orthophosphate (R09771, EC 3.1.3.83). Catalysed by D-glycero-D-manno-heptose 1,7-bisphosphate phosphatase: QQ658_11760.
4. D-glycero-alpha-D-manno-Heptose 1-phosphate <=> GDP-D-glycero-alpha-D-manno-heptose. Reaction R09772. No gene is listed for this step.

Reaction sequence 68 (genes listed for only part of it):
1. UDP-N-acetyl-alpha-D-glucosamine <=> UDP-N-acetyl-2-amino-2-deoxy-D-glucuronate. UDP-N-acetyl-alpha-D-glucosamine + 2 NAD+ + H2O <=> UDP-N-acetyl-2-amino-2-deoxy-D-glucuronate + 2 NADH + 2 H+ (R00421, EC 1.1.1.136). Catalysed by UDP-N-acetyl-D-glucosamine/UDP-N-acetyl-D-galactosamine dehydrogenase: tviB (QQ658_01105).
2. UDP-N-acetyl-2-amino-2-deoxy-D-glucuronate <=> UDP-N-acetyl-D-galactosaminuronic acid. Reaction R08706. No gene is listed for this step.
3. From the substrate of step 1: UDP-N-acetyl-alpha-D-glucosamine <=> UDP-N-acetyl-D-galactosamine. Reaction R00418. No gene is listed for this step.
4. UDP-N-acetyl-D-galactosamine <=> UDP-N-acetyl-D-galactosaminuronic acid. UDP-N-acetyl-D-galactosamine + 2 NAD+ + H2O <=> UDP-N-acetyl-D-galactosaminuronic acid + 2 NADH + 2 H+ (R06894, EC 1.1.1.-). Catalysed by UDP-N-acetyl-D-glucosamine/UDP-N-acetyl-D-galactosamine dehydrogenase: tviB.

Reaction sequence 69 (genes listed for only part of it):
1. D-Fructose 6-phosphate <=> D-Mannose 6-phosphate. D-Mannose 6-phosphate <=> D-Fructose 6-phosphate (R00772, EC 5.3.1.8). Catalysed by mannose-6-phosphate isomerase: manA (QQ658_00430).
2. D-Mannose 6-phosphate <=> D-Mannose 1-phosphate. Reaction R01818. No gene is listed for this step.
3. D-Mannose 1-phosphate <=> GDP-mannose. GTP + D-Mannose 1-phosphate <=> Diphosphate + GDP-mannose (R00885, EC 2.7.7.13). Catalysed by mannose-1-phosphate guanylyltransferase: QQ658_02865.

Further reactions:
- Acetoacetyl-[acp] <=> (3R)-3-Hydroxybutanoyl-[acyl-carrier protein]. (3R)-3-Hydroxybutanoyl-[acyl-carrier protein] + NADP+ <=> Acetoacetyl-[acp] + NADPH + H+ (R04533, EC 1.1.1.100). Catalysed by 3-oxoacyl-[acyl-carrier protein] reductase: QQ658_05330, QQ658_06730, QQ658_07610, QQ658_08655.
- Butyryl-[acp] + Malonyl-[acyl-carrier protein] <=> 3-Oxohexanoyl-[acp]. Butyryl-[acp] + Malonyl-[acyl-carrier protein] <=> 3-Oxohexanoyl-[acp] + CO2 + Acyl-carrier protein (R04952, EC 2.3.1.179). Catalysed by 3-oxoacyl-[acyl-carrier-protein] synthase II: QQ658_04960, QQ658_05180, QQ658_12155.
- 3-Oxohexanoyl-[acp] <=> (3R)-3-Hydroxyhexanoyl-[acyl-carrier protein]. (3R)-3-Hydroxyhexanoyl-[acyl-carrier protein] + NADP+ <=> 3-Oxohexanoyl-[acp] + NADPH + H+ (R04953, EC 1.1.1.100). Catalysed by 3-oxoacyl-[acyl-carrier protein] reductase: QQ658_05330, QQ658_06730, QQ658_07610, QQ658_08655.
- Hexanoyl-[acp] + Malonyl-[acyl-carrier protein] <=> 3-Oxooctanoyl-[acp]. Hexanoyl-[acp] + Malonyl-[acyl-carrier protein] <=> 3-Oxooctanoyl-[acp] + CO2 + Acyl-carrier protein (R04957, EC 2.3.1.179). Catalysed by 3-oxoacyl-[acyl-carrier-protein] synthase II: QQ658_04960, QQ658_05180, QQ658_12155.
- 3-Oxooctanoyl-[acp] <=> (3R)-3-Hydroxyoctanoyl-[acyl-carrier protein]. (3R)-3-Hydroxyoctanoyl-[acyl-carrier protein] + NADP+ <=> 3-Oxooctanoyl-[acp] + NADPH + H+ (R04536, EC 1.1.1.100). Catalysed by 3-oxoacyl-[acyl-carrier protein] reductase: QQ658_05330, QQ658_06730, QQ658_07610, QQ658_08655.
- Octanoyl-[acp] + Malonyl-[acyl-carrier protein] <=> 3-Oxodecanoyl-[acp]. Octanoyl-[acp] + Malonyl-[acyl-carrier protein] <=> 3-Oxodecanoyl-[acp] + CO2 + Acyl-carrier protein (R04960, EC 2.3.1.179). Catalysed by 3-oxoacyl-[acyl-carrier-protein] synthase II: QQ658_04960, QQ658_05180, QQ658_12155.
- 3-Oxodecanoyl-[acp] <=> (3R)-3-Hydroxydecanoyl-[acyl-carrier protein]. (3R)-3-Hydroxydecanoyl-[acyl-carrier protein] + NADP+ <=> 3-Oxodecanoyl-[acp] + NADPH (R04534, EC 1.1.1.100). Catalysed by 3-oxoacyl-[acyl-carrier protein] reductase: QQ658_05330, QQ658_06730, QQ658_07610, QQ658_08655.
- Decanoyl-[acp] + Malonyl-[acyl-carrier protein] <=> 3-Oxododecanoyl-[acp]. Decanoyl-[acp] + Malonyl-[acyl-carrier protein] <=> 3-Oxododecanoyl-[acp] + CO2 + Acyl-carrier protein (R04963, EC 2.3.1.179). Catalysed by 3-oxoacyl-[acyl-carrier-protein] synthase II: QQ658_04960, QQ658_05180, QQ658_12155.
- 3-Oxododecanoyl-[acp] <=> (3R)-3-Hydroxydodecanoyl-[acyl-carrier protein]. (3R)-3-Hydroxydodecanoyl-[acyl-carrier protein] + NADP+ <=> 3-Oxododecanoyl-[acp] + NADPH + H+ (R04964, EC 1.1.1.100). Catalysed by 3-oxoacyl-[acyl-carrier protein] reductase: QQ658_05330, QQ658_06730, QQ658_07610, QQ658_08655.
- Dodecanoyl-[acyl-carrier protein] + Malonyl-[acyl-carrier protein] <=> 3-Oxotetradecanoyl-[acp]. Dodecanoyl-[acyl-carrier protein] + Malonyl-[acyl-carrier protein] <=> 3-Oxotetradecanoyl-[acp] + CO2 + Acyl-carrier protein (R04726, EC 2.3.1.179). Catalysed by 3-oxoacyl-[acyl-carrier-protein] synthase II: QQ658_04960, QQ658_05180, QQ658_12155.
- 3-Oxotetradecanoyl-[acp] <=> (3R)-3-Hydroxytetradecanoyl-[acyl-carrier protein]. (3R)-3-Hydroxytetradecanoyl-[acyl-carrier protein] + NADP+ <=> 3-Oxotetradecanoyl-[acp] + NADPH + H+ (R04566, EC 1.1.1.100). Catalysed by 3-oxoacyl-[acyl-carrier protein] reductase: QQ658_05330, QQ658_06730, QQ658_07610, QQ658_08655.
- Tetradecanoyl-[acp] + Malonyl-[acyl-carrier protein] <=> 3-Oxohexadecanoyl-[acp]. Tetradecanoyl-[acp] + Malonyl-[acyl-carrier protein] <=> 3-Oxohexadecanoyl-[acp] + CO2 + Acyl-carrier protein (R04968, EC 2.3.1.179). Catalysed by 3-oxoacyl-[acyl-carrier-protein] synthase II: QQ658_04960, QQ658_05180, QQ658_12155.
- 3-Oxohexadecanoyl-[acp] <=> (3R)-3-Hydroxypalmitoyl-[acyl-carrier protein]. (3R)-3-Hydroxypalmitoyl-[acyl-carrier protein] + NADP+ <=> 3-Oxohexadecanoyl-[acp] + NADPH + H+ (R04543, EC 1.1.1.100). Catalysed by 3-oxoacyl-[acyl-carrier protein] reductase: QQ658_05330, QQ658_06730, QQ658_07610, QQ658_08655.
- Hexanoyl-CoA <=> trans-Hex-2-enoyl-CoA. Hexanoyl-CoA + FAD <=> trans-Hex-2-enoyl-CoA + FADH2 (R04751, EC 1.3.8.1). Catalysed by butyryl-CoA dehydrogenase: QQ658_08410.
- 3-Oxohexanoyl-CoA <=> Butanoyl-CoA + Acetyl-CoA. Acetyl-CoA + Butanoyl-CoA <=> CoA + 3-Oxohexanoyl-CoA (R01177, EC 2.3.1.9). Catalysed by acetyl-CoA C-acetyltransferase: QQ658_11930.
- Butanoyl-CoA <=> Crotonoyl-CoA. Butanoyl-CoA + FAD <=> FADH2 + Crotonoyl-CoA (R01175, EC 1.3.8.1). Catalysed by butyryl-CoA dehydrogenase: QQ658_08410.
- Crotonoyl-CoA <=> (S)-3-Hydroxybutanoyl-CoA. (S)-3-Hydroxybutanoyl-CoA <=> Crotonoyl-CoA + H2O (R03026, EC 4.2.1.150). Catalysed by short-chain-enoyl-CoA hydratase: QQ658_08385.
- Acetoacetyl-CoA <=> Acetyl-CoA. 2 Acetyl-CoA <=> CoA + Acetoacetyl-CoA (R00238, EC 2.3.1.9). Catalysed by acetyl-CoA C-acetyltransferase: QQ658_11930.
- Long-chain trans-2-enoyl-[acyl-carrier protein] => Long-chain acyl-[acyl-carrier protein]. Long-chain acyl-[acyl-carrier protein] + NAD+ <=> Long-chain trans-2-enoyl-[acyl-carrier protein] + NADH + H+ (R13261, EC 1.3.1.118). Catalysed by meromycolic acid enoyl-[acyl-carrier protein] reductase: fabI (QQ658_08650).
- Very-long-chain trans-2-enoyl-[acyl-carrier protein] => Very-long-chain acyl-[acyl-carrier protein]. Very-long-chain acyl-[acyl-carrier protein] + NAD+ <=> Very-long-chain trans-2-enoyl-[acyl-carrier protein] + NADH + H+ (R13265, EC 1.3.1.118). Catalysed by meromycolic acid enoyl-[acyl-carrier protein] reductase: fabI.
- Ultra-long-chain mono-unsaturated trans-2-enoyl-[acyl-carrier protein] <=> Ultra-long-chain mono-unsaturated acyl-[acyl-carrier protein]. Ultra-long-chain mono-unsaturated acyl-[acyl-carrier protein] + NAD+ <=> Ultra-long-chain mono-unsaturated trans-2-enoyl-[acyl-carrier protein] + NADH + H+ (R13269, EC 1.3.1.118). Catalysed by meromycolic acid enoyl-[acyl-carrier protein] reductase: fabI.
- Ultra-long-chain di-unsaturated trans-2-enoyl-[acyl-carrier protein] <=> Ultra-long-chain di-unsaturated acyl-[acyl-carrier protein]. Ultra-long-chain di-unsaturated acyl-[acyl-carrier protein] + NAD+ <=> Ultra-long-chain di-unsaturated trans-2-enoyl-[acyl-carrier protein] + NADH + H+ (R13273, EC 1.3.1.118). Catalysed by meromycolic acid enoyl-[acyl-carrier protein] reductase: fabI.

The pathway described above: Metabolic pathways - Propionimicrobium sp. PCR01-08-3
KEGG pathway prop01100
